Purine metabolism in Francisella tularensis subsp. holarctica F92
Subsystem of Path2Models BMID000000142138, a genome-scale metabolic model of Francisella tularensis subsp. holarctica F92. It holds 63 reactions and 43 genes.
The model assigns no subsystems; reactions are grouped by the KEGG pathway of their KEGG reaction, so a group may be only a fragment of its pathway. Arrows are two-way because the pipeline did not curate directions.

- pyruvate + ATP ⇌ H(+) + ADP + phosphoenolpyruvate in the intracellular. ATP:pyruvate 2-O-phosphotransferase (EC 2.7.1.40), encoded by F92_06345 or F92_07260. KEGG R00200.
- H(+) + pyruvate + GTP ⇌ H(+) + GDP(2-) + phosphoenolpyruvate in the intracellular. GTP:pyruvate 2-O-phosphotransferase (EC 2.7.1.40), encoded by F92_06345 or F92_07260. KEGG R00430.
- H(+) + IMP(2-) + L-aspartate(1-) + GTP ⇌ 2 H(+) + GDP(2-) + N(6)-(1,2-dicarboxylatoethyl)-AMP(4-) + phosphate in the intracellular. IMP:L-aspartate ligase (GDP-forming) (EC 6.3.4.4), encoded by F92_10690. KEGG R01135.
- AMP + fumarate(2-) ⇌ N(6)-(1,2-dicarboxylatoethyl)-AMP(4-) in the intracellular. N6-(1,2-dicarboxyethyl)AMP AMP-lyase (fumarate-forming) (EC 4.3.2.2), encoded by F92_10225. KEGG R01083.
- H(+) + GMP(3-) + ATP ⇌ GDP(2-) + ADP in the intracellular. ATP:GMP phosphotransferase (EC 2.7.4.8), encoded by F92_07765. KEGG R00332.
- A 3'-phosphopolynucleotide + phosphate ⇌ GDP(2-) + A 3'-phosphopolynucleotide in the intracellular. polyribonucleotide:phosphate guanylyltransferase (EC 2.7.7.8), encoded by F92_08510. KEGG R00439.
- A 3'-phosphopolynucleotide + phosphate ⇌ A 3'-phosphopolynucleotide + ADP in the intracellular. polyribonucleotide:phosphate adenylyltransferase (EC 2.7.7.8), encoded by F92_08510. KEGG R00437.
- ATP + A 3'-phosphopolynucleotide ⇌ diphosphate(3-) + A 3'-phosphopolynucleotide in the intracellular. ATP:polynucleotide adenylyltransferase (EC 2.7.7.19, 2.7.7.48, 2.7.7.6), encoded by F92_01430 or F92_03365 or F92_08490 or F92_09655 or F92_09660. KEGG R00435.
- A 3'-phosphopolynucleotide + GTP ⇌ diphosphate(3-) + A 3'-phosphopolynucleotide in the intracellular. GTP:RNA guanylyltransferase (DNA-directed) (EC 2.7.7.48, 2.7.7.6), encoded by F92_01430 or F92_03365 or F92_08490 or F92_09655 or F92_09660. KEGG R00441.
- H2O + L-glutamine zwitterion + 5-phosphoribosyl diphosphate ⇌ diphosphate(3-) + 5-phosphonato-D-ribosylaminium(1-) + L-glutamate in the intracellular. 5-phosphoribosylamine:diphosphate phospho-alpha-D-ribosyltransferase (glutamate-amidating) (EC 2.4.2.14), encoded by F92_10280. KEGG R01072.
- H2O + 5'-xanthylate(2-) + ATP + L-glutamine zwitterion ⇌ 2 H(+) + diphosphate(3-) + GMP(3-) + AMP + L-glutamate in the intracellular. Xanthosine-5'-phosphate:L-glutamine amido-ligase (AMP-forming) (EC 6.3.4.1, 6.3.5.2), encoded by F92_05915. KEGG R01231.
- H2O + ATP + L-glutamine zwitterion + N(2)-formyl-N(1)-(5-phospho-D-ribosyl)glycinamide(2-) ⇌ H(+) + 2-(Formamido)-N1-(5-prime-phosphoribosyl)acetamidine + ADP + L-glutamate + phosphate in the intracellular. 5'-Phosphoribosylformylglycinamide:L-glutamine amido-ligase (ADP-forming) (EC 6.3.5.3), encoded by F92_10275. KEGG R04463.
- H(+) + ATP + 2-(Formamido)-N1-(5-prime-phosphoribosyl)acetamidine ⇌ H(+) + 5-amino-1-(5-phosphonato-D-ribosyl)imidazol-3-ium + ADP + phosphate in the intracellular. 2-(Formamido)-N1-(5-phosphoribosyl)acetamidine cyclo-ligase (ADP-forming) (EC 6.3.3.1), encoded by F92_02140. KEGG R04208.
- 2 H(+) + 5-carboxylatoamino-1-(5-O-phosphonato-D-ribosyl)imidazole(3-) + ADP + phosphate ⇌ ATP + 5-amino-1-(5-phosphonato-D-ribosyl)imidazol-3-ium + bicarbonate in the intracellular. 5-amino-1-(5-phospho-D-ribosyl)imidazole:carbon-dioxide ligase (ADP-forming) (EC 6.3.4.18), encoded by F92_02160. KEGG R07404.
- 2 H(+) + diphosphate(3-) + GMP(3-) + AMP ⇌ NH4(+) + 5'-xanthylate(2-) + ATP in the intracellular. Xanthosine-5'-phosphate:ammonia ligase (AMP-forming) (EC 6.3.4.1, 6.3.5.2), encoded by F92_05915. KEGG R01230.
- H(+) + H2O + 2'-deoxyadenosine ⇌ NH4(+) + 2'-deoxyinosine in the intracellular. Deoxyadenosine aminohydrolase (EC 3.5.4.17, 3.5.4.4), encoded by F92_07740. KEGG R02556.
- hypoxanthine + 2-deoxy-alpha-D-ribose 1-phosphate(2-) ⇌ phosphate + 2'-deoxyinosine in the intracellular. Deoxyinosine:orthophosphate ribosyltransferase (EC 2.4.2.1, 2.4.2.4), encoded by F92_08135. KEGG R02748.
- H(+) + H2O + adenosine ⇌ NH4(+) + inosine in the intracellular. Adenosine aminohydrolase (EC 3.5.4.4), encoded by F92_07740. KEGG R01560.
- hypoxanthine + alpha-D-ribose 1-phosphate(2-) ⇌ inosine + phosphate in the intracellular. inosine:phosphate alpha-D-ribosyltransferase (EC 2.4.2.1, 2.4.2.15, 2.4.2.44), encoded by F92_08135. KEGG R01863.
- H(+) + NADH(2-) + 5'-xanthylate(2-) ⇌ IMP(2-) + H2O + NAD(+) in the intracellular. IMP:NAD+ oxidoreductase (EC 1.1.1.205), encoded by F92_08210. KEGG R01130.
- hypoxanthine + 5-phosphoribosyl diphosphate ⇌ diphosphate(3-) + IMP(2-) in the intracellular. IMP:diphosphate phospho-D-ribosyltransferase (EC 2.4.2.8), encoded by F92_10695. KEGG R01132.
- H2O + ITP(3-) ⇌ H(+) + diphosphate(3-) + IMP(2-) in the intracellular. Inosine 5'-triphosphate pyrophosphohydrolase (EC 3.6.1.-, 3.6.1.19, 3.6.1.8), encoded by F92_02990. KEGG R00720.
- IMP(2-) + H2O ⇌ 5-formamido-1-(5-phospho-D-ribosyl)imidazole-4-carboxamide(2-) in the intracellular. IMP 1,2-hydrolase (decyclizing) (EC 2.1.2.3, 3.5.4.10), encoded by F92_10685. KEGG R01127.
- 10-formyltetrahydrofolate(2-) + 5-amino-1-(5-phospho-D-ribosyl)imidazole-4-carboxamide(2-) ⇌ 5-formamido-1-(5-phospho-D-ribosyl)imidazole-4-carboxamide(2-) + (6S)-5,6,7,8-tetrahydrofolate in the intracellular. 10-Formyltetrahydrofolate:5'-phosphoribosyl-5-amino-4-imidazolecarboxamide formyltransferase (EC 2.1.2.3), encoded by F92_10685 or F92_00515 or F92_02150. KEGG R04560.
- ATP + 5-amino-1-(5-phospho-D-ribosyl)imidazole-4-carboxamide(2-) + formate ⇌ 5-formamido-1-(5-phospho-D-ribosyl)imidazole-4-carboxamide(2-) + ADP + phosphate in the intracellular. 5-formaminoimidazole-4-carboxamide-1-beta-D-ribofuranosyl 5'-monophosphate synthetase (EC 6.3.4.-), encoded by F92_10685. KEGG R06975.
- H(+) + N(2)-formyl-N(1)-(5-phospho-D-ribosyl)glycinamide(2-) + (6S)-5,6,7,8-tetrahydrofolate ⇌ 10-formyltetrahydrofolate(2-) + N(1)-(5-phospho-D-ribosyl)glycinamide(1-) in the intracellular. 10-Formyltetrahydrofolate:5'-phosphoribosylglycinamide formyltransferase (EC 2.1.2.2), encoded by F92_00515 or F92_02150 or F92_10685. KEGG R04325.
- hypoxanthine + D-ribose 5-phosphate ⇌ IMP(2-) + H2O in the intracellular. 5'-Inosinate phosphoribohydrolase (EC 3.2.2.12), encoded by F92_10695. KEGG R01128.
- diphosphate(3-) + DNA ⇌ dATP + DNA in the intracellular. Deoxyadenosine 5'-triphosphate:DNA deoxynucleotidyltransferase (DNA-directed) (EC 2.7.7.7), encoded by F92_00010 or F92_01165 or F92_02560 or F92_05545 or F92_08875 or F92_09225 or F92_10500 or F92_10540. KEGG R00375.
- ATP + dADP ⇌ dATP + ADP in the intracellular. ATP:dADP phosphotransferase (EC 2.7.4.6), encoded by F92_07260 or F92_06345. KEGG R01137.
- pyruvate + dATP ⇌ H(+) + dADP + phosphoenolpyruvate in the intracellular. dATP:pyruvate 2-O-phosphotransferase (EC 2.7.1.40), encoded by F92_06345 or F92_07260. KEGG R01138.
- dADP + ADP ⇌ ATP + dAMP in the intracellular. ATP:dAMP phosphotransferase (EC 2.7.4.11, 2.7.4.3), encoded by F92_04380. KEGG R01547.
- pyruvate + dGTP(3-) ⇌ H(+) + dGDP + phosphoenolpyruvate in the intracellular. dGTP:pyruvate 2-O-phosphotransferase (EC 2.7.1.40), encoded by F92_06345 or F92_07260. KEGG R01858.
- dGDP + ADP ⇌ ATP + dGMP(2-) in the intracellular. ATP:dGMP phosphotransferase (EC 2.7.4.12, 2.7.4.8), encoded by F92_07765. KEGG R02090.
- H2O + dGTP(3-) ⇌ H(+) + diphosphate(3-) + dGMP(2-) in the intracellular. 2'-Deoxyguanosine 5'-triphosphate diphosphohydrolase (EC 3.5.4.25, 3.6.1.-, 3.6.1.19, 3.6.1.23, 3.6.1.55, 3.6.1.56), encoded by F92_02990. KEGG R01855.
- adenine + 5-phosphoribosyl diphosphate ⇌ diphosphate(3-) + AMP in the intracellular. AMP:diphosphate phospho-D-ribosyltransferase (EC 2.4.2.7, 2.4.2.8), encoded by F92_09875. KEGG R00190.
- 9H-xanthine + 5-phosphoribosyl diphosphate ⇌ diphosphate(3-) + 5'-xanthylate(2-) in the intracellular. XMP:pyrophosphate phosphoribosyltransferase (EC 2.4.2.22, 2.4.2.8), encoded by F92_10695. KEGG R02142.
- guanine + 5-phosphoribosyl diphosphate ⇌ diphosphate(3-) + GMP(3-) in the intracellular. GMP:diphosphate 5-phospho-alpha-D-ribosyltransferase (EC 2.4.2.22, 2.4.2.7, 2.4.2.8), encoded by F92_10695 or F92_09875. KEGG R01229.
- H2O + GTP ⇌ H(+) + diphosphate(3-) + GMP(3-) in the intracellular. GTP diphosphohydrolase (diphosphate-forming) (EC 3.5.4.25, 3.6.1.19, 3.6.1.55, 3.6.1.8, 3.6.1.9), encoded by F92_02990. KEGG R00426.
- diphosphate(3-) + DNA ⇌ dGTP(3-) + DNA in the intracellular. Deoxyguanosine 5'-triphosphate:DNA deoxynucleotidyltransferase (DNA-directed) (EC 2.7.7.7), encoded by F92_00010 or F92_01165 or F92_02560 or F92_05545 or F92_08875 or F92_09225 or F92_10500 or F92_10540. KEGG R00376.
- H(+) + ATP + dGDP ⇌ dGTP(3-) + ADP in the intracellular. ATP:dGDP phosphotransferase (EC 2.7.4.6), encoded by F92_07260 or F92_06345. KEGG R01857.
- H2O + dGTP(3-) ⇌ H(+) + triphosphate(4-) + 2'-deoxyguanosine in the intracellular. dGTP triphosphohydrolase (EC 3.1.5.1), encoded by F92_08330. KEGG R01856.
- guanine + 2-deoxy-alpha-D-ribose 1-phosphate(2-) ⇌ 2'-deoxyguanosine + phosphate in the intracellular. Deoxyguanosine:orthophosphate ribosyltransferase (EC 2.4.2.1, 2.4.2.4), encoded by F92_08135. KEGG R01969.
- H(+) + diphosphate(3-) + 5'-xanthylate(2-) ⇌ XTP(3-) + H2O in the intracellular. XTP pyrophosphohydrolase (EC 3.6.1.-, 3.6.1.19), encoded by F92_02990. KEGG R02720.
- dITP + H2O ⇌ H(+) + diphosphate(3-) + dIMP in the intracellular. 2'-Deoxyinosine-5'-triphosphate pyrophosphohydrolase (EC 3.6.1.-, 3.6.1.19), encoded by F92_02990. KEGG R03531.
- 5-phosphoribosyl diphosphate + 5-amino-4-imidazolecarboxyamide ⇌ diphosphate(3-) + 5-amino-1-(5-phospho-D-ribosyl)imidazole-4-carboxamide(2-) in the intracellular. 1-(5'-Phosphoribosyl)-5-amino-4-imidazolecarboxamide:pyrophosphate phosphoribosyltransferase (EC 2.4.2.7), encoded by F92_09875. KEGG R04378.
- (2S)-2-[5-amino-1-(5-O-phosphonato-beta-D-ribosyl)imidazole-4-carboxamido]succinate ⇌ 5-amino-1-(5-phospho-D-ribosyl)imidazole-4-carboxamide(2-) + fumarate(2-) in the intracellular. 1-(5'-Phosphoribosyl)-5-amino-4-(N-succinocarboxamide)-imidazole AMP-lyase (EC 4.3.2.2), encoded by F92_10225. KEGG R04559.
- H(+) + GTP + ADP ⇌ ATP + GDP(2-) in the intracellular. ATP:GDP phosphotransferase (EC 2.7.4.6, 2.7.4.8), encoded by F92_07260 or F92_06345. KEGG R00330.
- H(+) + AMP + 5-phosphoribosyl diphosphate ⇌ ATP + D-ribose 5-phosphate in the intracellular. ATP:D-ribose-5-phosphate diphosphotransferase (EC 2.7.6.1), encoded by F92_05225. KEGG R01049.
- alpha-D-ribose 1-phosphate(2-) ⇌ D-ribose 5-phosphate in the intracellular. D-Ribose 1,5-phosphomutase (EC 5.4.2.2, 5.4.2.7), encoded by F92_09215 or F92_02625. KEGG R01057.
- ATP + ADP ⇌ ATP + ADP in the intracellular. ATP:ADP phosphatransferase (EC 2.4.2.12, 2.7.4.6, 3.6.4.10), encoded by F92_07260 or F92_06345. KEGG R00124.
- AMP + ATP ⇌ 2 ADP in the intracellular. ATP:AMP phosphotransferase (EC 2.7.4.3), encoded by F92_04380. KEGG R00127.
- H(+) + ATP + IDP ⇌ ITP(3-) + ADP in the intracellular. ATP:IDP phosphotransferase (EC 2.7.4.6), encoded by F92_07260. KEGG R00722.
- adenosine + phosphate ⇌ adenine + alpha-D-ribose 1-phosphate(2-) in the intracellular. Adenosine:phosphate alpha-D-ribosyltransferase (EC 2.4.2.1, 2.4.2.28), encoded by F92_08135. KEGG R01561.
- adenine + 2-deoxy-alpha-D-ribose 1-phosphate(2-) ⇌ 2'-deoxyadenosine + phosphate in the intracellular. Deoxyadenosine:orthophosphate ribosyltransferase (EC 2.4.2.1, 2.4.2.4), encoded by F92_08135. KEGG R02557.
- H2O + adenosine ⇌ adenine + beta-D-ribose in the intracellular. Adenosine ribohydrolase (EC 3.2.2.1, 3.2.2.7, 3.2.2.8), encoded by F92_08135. KEGG R01245.
- 9H-xanthine + alpha-D-ribose 1-phosphate(2-) ⇌ xanthosine + phosphate in the intracellular. Xanthosine:orthophosphate ribosyltransferase (EC 2.4.2.-, 2.4.2.1), encoded by F92_08135. KEGG R02297.
- guanine + alpha-D-ribose 1-phosphate(2-) ⇌ guanosine + phosphate in the intracellular. guanosine:phosphate alpha-D-ribosyltransferase (EC 2.4.2.1, 2.4.2.15), encoded by F92_08135. KEGG R02147.
- 2 H(+) + guanosine 3',5'-bis(diphosphate) + phosphate ⇌ H(+) + guanosine 3'-diphosphate 5'-triphosphate + H2O in the intracellular. guanosine 3'-diphosphate 5'-triphosphate 5'-phosphohydrolase (EC 3.6.1.11, 3.6.1.40), encoded by F92_03340. KEGG R03409.
- H(+) + AMP + guanosine 3'-diphosphate 5'-triphosphate ⇌ ATP + GTP in the intracellular. ATP:GTP 3'-diphosphotransferase (EC 2.7.6.5), encoded by F92_01540. KEGG R00429.
- 2 H(+) + 2 ADP ⇌ P(1),P(4)-bis(5'-adenosyl) tetraphosphate(4-) + H2O in the intracellular. P1,P4-bis(5'-adenosyl)-tetraphosphate nucleotidebisphosphohydrolase (EC 3.6.1.41), encoded by F92_08825. KEGG R00125.
- H(+) + 3'-phosphoadenosine-5'-phosphosulfate + ADP ⇌ adenosine 5'-phosphosulfate + ATP in the intracellular. ATP:adenylylsulfate 3'-phosphotransferase (EC 2.7.1.25), encoded by F92_05745. KEGG R00509.
- dIDP + ATP ⇌ dITP + ADP in the intracellular. ATP:dIDP phosphotransferase (EC 2.7.4.6), encoded by F92_07260. KEGG R03530.
- 5-amino-1-(5-phosphonato-D-ribosyl)imidazole-4-carboxylate ⇌ 5-carboxylatoamino-1-(5-O-phosphonato-D-ribosyl)imidazole(3-) in the intracellular. 5-carboxyamino-1-(5-phospho-D-ribosyl)imidazole carboxymutase (EC 5.4.99.18), encoded by F92_02155. KEGG R07405.